# Metabolic pathways - Morganella morganii (part 7 of 8)
KEGG pathway mmk01100
Organism: Morganella morganii (Prokaryotes > Bacteria > Enterobacteria > Morganella)
Genes are placed on KEGG's reference pathway by orthology. The organism may not use every step.

## Further reactions
- alpha-D-Glucose 6-phosphate <=> alpha-D-Glucose. Protein N(pi)-phospho-L-histidine + D-Glucose <=> Protein histidine + alpha-D-Glucose 6-phosphate (R02738, EC 2.7.1.199). Catalysed by sugar PTS system EIIA component: MU9_2873; maltose/glucose PTS system EIICB component: MU9_2128, MU9_3150, MU9_3465.
- CTP <=> CMP. CTP + H2O <=> CMP + Diphosphate (R00515, EC 3.6.1.9, 3.6.1.-). Catalysed by nucleoside triphosphate diphosphatase: MU9_1160; nucleoside triphosphate pyrophosphatase: MU9_3374.
- CMP <=> Cytosine. CMP + H2O <=> Cytosine + D-Ribose 5-phosphate (R00510, EC 3.2.2.10). Catalysed by pyrimidine/purine-5'-nucleotide nucleosidase: MU9_923.
- CMP <=> Cytidine. CMP + H2O <=> Cytidine + Orthophosphate (R00511, EC 3.1.3.5). Catalysed by 5'/3'-nucleotidase: MU9_973; 5'-nucleotidase / UDP-sugar diphosphatase: MU9_3208.
- Cytidine <=> Uridine. Cytidine + H2O <=> Uridine + Ammonia (R01878, EC 3.5.4.5). Catalysed by cytidine deaminase: MU9_1465.
- Uridine <=> Uracil. Uridine + H2O <=> Uracil + D-Ribose (R01080, EC 3.2.2.3). Catalysed by inosine/uridine nucleosidase: MU9_3505.
- Uracil <=> Cytosine. Cytosine + H2O <=> Uracil + Ammonia (R00974, EC 3.5.4.1). Catalysed by cytosine/creatinine deaminase: MU9_1454.
- Uracil <=> Pseudouridine 5'-phosphate. Uracil + D-Ribose 5-phosphate <=> Pseudouridine 5'-phosphate + H2O (R01055, EC 4.2.1.70). Catalysed by pseudouridylate synthase: MU9_3155.
- CMP <=> Cytidine. ATP + Cytidine <=> ADP + CMP (R00513, EC 2.7.1.48). Catalysed by uridine kinase: MU9_1470.
- CMP <=> Cytidine. UTP + Cytidine <=> UDP + CMP (R00516). Catalysed by uridine kinase: MU9_1470.
- CMP <=> Cytidine. GTP + Cytidine <=> GDP + CMP (R00517, EC 2.7.1.48). Catalysed by uridine kinase: MU9_1470.
- CMP <=> Cytidine. dATP + Cytidine <=> dADP + CMP (R01548). Catalysed by uridine kinase: MU9_1470.
- CMP <=> Cytidine. dGTP + Cytidine <=> dGDP + CMP (R02091). Catalysed by uridine kinase: MU9_1470.
- CMP <=> Cytidine. dCTP + Cytidine <=> dCDP + CMP (R02371). Catalysed by uridine kinase: MU9_1470.
- CMP <=> Cytidine. dUTP + Cytidine <=> dUDP + CMP (R02372). Catalysed by uridine kinase: MU9_1470.
- CDP <=> CMP. ATP + CMP <=> ADP + CDP (R00512, EC 2.7.4.25). Catalysed by CMP/dCMP kinase: MU9_1532.
- dCTP <=> dUTP. dCTP + H2O <=> dUTP + Ammonia (R02325, EC 3.5.4.13). Catalysed by dCTP deaminase: MU9_1471.
- dUDP <=> dUMP. ATP + dUMP <=> ADP + dUDP (R02098, EC 2.7.4.9). Catalysed by dTMP kinase: MU9_2723.
- dUTP <=> UTP. UTP + Formate <=> dUTP + CO2 + H2O (R11635, EC 1.1.98.6). Catalysed by ribonucleoside-triphosphate reductase (formate): MU9_153.
- CTP <=> dCTP. CTP + Formate <=> dCTP + CO2 + H2O (R11636, EC 1.1.98.6). Catalysed by ribonucleoside-triphosphate reductase (formate): MU9_153.
- D-Serine <=> Pyruvate. D-Serine <=> Pyruvate + Ammonia (R00221, EC 4.3.1.18). Catalysed by D-serine dehydratase: MU9_2605.
- L-Serine <=> Dehydroalanine. L-Serine <=> Dehydroalanine + H2O (R00590, EC 4.3.1.17). Catalysed by L-serine dehydratase: MU9_1495, MU9_1937.
- L-Serine <=> 5,10-Methylenetetrahydromethanopterin. L-Serine + 5,6,7,8-Tetrahydromethanopterin <=> 5,10-Methylenetetrahydromethanopterin + Glycine + H2O (R09099, EC 2.1.2.1). Catalysed by glycine hydroxymethyltransferase: MU9_1692.
- Chitobiose <=> N-Acetyl-D-glucosamine. Chitobiose + H2O <=> 2 N-Acetyl-D-glucosamine (R00022, EC 3.2.1.52). Catalysed by beta-N-acetylhexosaminidase: MU9_2717, MU9_777.
- Uroporphyrinogen I <=> Coproporphyrinogen I. Uroporphyrinogen I <=> Coproporphyrinogen I + 4 CO2 (R04972, EC 4.1.1.37). Catalysed by uroporphyrinogen decarboxylase: MU9_710.
- Heme <=> Heme O. Heme + H2O + trans,trans-Farnesyl diphosphate <=> Heme O + Diphosphate (R07411, EC 2.5.1.141). Catalysed by heme o synthase: MU9_3252.
- Hydroxyproline <=> L-1-Pyrroline-3-hydroxy-5-carboxylate. Hydroxyproline + NAD+ <=> L-1-Pyrroline-3-hydroxy-5-carboxylate + NADH + H+ (R03291, EC 1.5.1.2). Catalysed by pyrroline-5-carboxylate reductase: MU9_2604.
- Hydroxyproline <=> L-1-Pyrroline-3-hydroxy-5-carboxylate. Hydroxyproline + NADP+ <=> L-1-Pyrroline-3-hydroxy-5-carboxylate + NADPH + H+ (R03293, EC 1.5.1.2). Catalysed by pyrroline-5-carboxylate reductase: MU9_2604.
- alpha-D-Ribose 1-phosphate <=> D-Ribose 5-phosphate (R01057, EC 5.4.2.2, 5.4.2.7). Catalysed by phosphoglucomutase: MU9_1375; phosphopentomutase: MU9_796.
- UMP <=> UTP. UTP + H2O <=> UMP + Diphosphate (R00662, EC 3.6.1.9, 3.6.1.-). Catalysed by nucleoside triphosphate diphosphatase: MU9_1160; nucleoside triphosphate pyrophosphatase: MU9_3374.
- UMP <=> Uridine. UMP + H2O <=> Uridine + Orthophosphate (R00963, EC 3.1.3.5). Catalysed by 5'/3'-nucleotidase: MU9_973; 5'-nucleotidase / UDP-sugar diphosphatase: MU9_3208.
- UMP <=> Uracil. UMP + Diphosphate <=> Uracil + 5-Phospho-alpha-D-ribose 1-diphosphate (R00966, EC 2.4.2.9). Catalysed by uracil phosphoribosyltransferase: MU9_2498.
- UMP <=> Uridine. UTP + Uridine <=> UDP + UMP (R00967). Catalysed by uridine kinase: MU9_1470.
- UMP <=> Uridine. GTP + Uridine <=> GDP + UMP (R00968, EC 2.7.1.48). Catalysed by uridine kinase: MU9_1470.
- UMP <=> Uridine. ITP + Uridine <=> IDP + UMP (R00970). Catalysed by uridine kinase: MU9_1470.
- UMP <=> Uridine. dGTP + Uridine <=> dGDP + UMP (R01880). Catalysed by uridine kinase: MU9_1470.
- UMP <=> Uridine. dTTP + Uridine <=> dTDP + UMP (R02097). Catalysed by uridine kinase: MU9_1470.
- UMP <=> Uridine. dCTP + Uridine <=> dCDP + UMP (R02327). Catalysed by uridine kinase: MU9_1470.
- UMP <=> Uridine. dUTP + Uridine <=> dUDP + UMP (R02332). Catalysed by uridine kinase: MU9_1470.
- UMP <=> Uracil. UMP + H2O <=> Uracil + D-Ribose 5-phosphate (R12955, EC 3.2.2.10). Catalysed by pyrimidine/purine-5'-nucleotide nucleosidase: MU9_923.
- Riboflavin <=> FMN. FMN + H2O <=> Riboflavin + Orthophosphate (R00548, EC 3.1.3.102, 3.1.3.2). Catalysed by acid phosphatase (class B): MU9_1547; acid phosphatase (class A): MU9_2508; FMN hydrolase / 5-amino-6-(5-phospho-D-ribitylamino)uracil phosphatase: MU9_233.
- Thiamin diphosphate <=> Thiamin monophosphate. Thiamin diphosphate + H2O <=> Thiamin monophosphate + Orthophosphate (R00615, EC 3.6.1.-). Catalysed by ribosome biogenesis GTPase / thiamine phosphate phosphatase: MU9_222.
- Thiamin diphosphate <=> Thiamin triphosphate. Thiamin diphosphate + ADP <=> Thiamin triphosphate + AMP (R11319, EC 2.7.4.3). Catalysed by adenylate kinase: MU9_3213.
- 1-Phosphatidyl-D-myo-inositol <=> Inositol 1-phosphate. 1-Phosphatidyl-D-myo-inositol + H2O <=> Inositol 1-phosphate + 1,2-Diacyl-sn-glycerol (R03332, EC 4.6.1.13). Catalysed by 1-phosphatidylinositol phosphodiesterase: MU9_1927.
- Inositol 1-phosphate <=> myo-Inositol. Inositol 1-phosphate + H2O <=> myo-Inositol + Orthophosphate (R01185, EC 3.1.3.25). Catalysed by myo-inositol-1(or 4)-monophosphatase: MU9_1694.
- Menaquinone <=> Menaquinol. Menaquinone + H+ + NADH <=> Menaquinol + NAD+ (R02964, EC 1.6.5.2). Catalysed by NAD(P)H dehydrogenase (quinone): MU9_2635.
- 2-Polyprenyl-6-methoxyphenol <=> 2-Polyprenyl-6-methoxy-1,4-benzoquinone. 2-Polyprenyl-6-methoxyphenol + Oxygen <=> 2-Polyprenyl-6-methoxy-1,4-benzoquinone + H2O (R08773, EC 1.14.13.-). Catalysed by 2-octaprenyl-6-methoxyphenol hydroxylase: MU9_3021.
- 2-Polyprenyl-6-methoxy-1,4-benzoquinone <=> 2-Polyprenyl-3-methyl-6-methoxy-1,4-benzoquinone. 2-Polyprenyl-6-methoxy-1,4-benzoquinone + S-Adenosyl-L-methionine <=> 2-Polyprenyl-3-methyl-6-methoxy-1,4-benzoquinone + S-Adenosyl-L-homocysteine (R08774). Catalysed by demethylmenaquinone methyltransferase / 2-methoxy-6-polyprenyl-1,4-benzoquinol methylase: MU9_760.
- 2-Polyprenyl-3-methyl-6-methoxy-1,4-benzoquinone <=> 2-Polyprenyl-3-methyl-5-hydroxy-6-methoxy-1,4-benzoquinone. 2-Polyprenyl-3-methyl-6-methoxy-1,4-benzoquinone + Reduced acceptor + Oxygen <=> 2-Polyprenyl-3-methyl-5-hydroxy-6-methoxy-1,4-benzoquinone + Acceptor + H2O (R08775, EC 1.14.13.-). Catalysed by 3-demethoxyubiquinol 3-hydroxylase: MU9_1363.
- Links Ubiquinol and Ubiquinone. 2 Ubiquinol + Oxygen + 4 H+ <=> 2 Ubiquinone + 2 H2O + 4 H+ (R11325, EC 7.1.1.7). Catalysed by cytochrome bd ubiquinol oxidase subunit I: MU9_1390, MU9_1970; cytochrome bd ubiquinol oxidase subunit II: MU9_1391, MU9_1969.
- Links Ubiquinol and Ubiquinone. 2 Ubiquinol + Oxygen + 8 H+ <=> 2 Ubiquinone + 2 H2O + 8 H+ (R11335, EC 7.1.1.3). Catalysed by cytochrome o ubiquinol oxidase subunit II: MU9_3248; cytochrome o ubiquinol oxidase subunit I: MU9_3249.
- meso-2,6-Diaminoheptanedioate <=> UDP-N-acetylmuramoyl-L-alanyl-gamma-D-glutamyl-meso-2,6-diaminopimelate. ATP + UDP-N-acetylmuramoyl-L-alanyl-D-glutamate + meso-2,6-Diaminoheptanedioate <=> ADP + Orthophosphate + UDP-N-acetylmuramoyl-L-alanyl-gamma-D-glutamyl-meso-2,6-diaminopimelate (R02788, EC 6.3.2.13). Catalysed by UDP-N-acetylmuramoyl-L-alanyl-D-glutamate--2,6-diaminopimelate ligase: MU9_3063.
- UDP-N-acetylmuramoyl-L-alanyl-gamma-D-glutamyl-meso-2,6-diaminopimelate <=> UDP-N-acetylmuramoyl-L-alanyl-D-glutamyl-6-carboxy-L-lysyl-D-alanyl-D-alanine. ATP + UDP-N-acetylmuramoyl-L-alanyl-gamma-D-glutamyl-meso-2,6-diaminopimelate + D-Alanyl-D-alanine <=> ADP + Orthophosphate + UDP-N-acetylmuramoyl-L-alanyl-D-glutamyl-6-carboxy-L-lysyl-D-alanyl-D-alanine (R04617, EC 6.3.2.10). Catalysed by UDP-N-acetylmuramoyl-tripeptide--D-alanyl-D-alanine ligase: MU9_3062.
- UDP-N-acetylmuramoyl-L-alanyl-D-glutamyl-6-carboxy-L-lysyl-D-alanyl-D-alanine <=> Undecaprenyl-diphospho-N-acetylmuramoyl-L-alanyl-D-glutamyl-meso-2,6-diaminopimeloyl-D-alanyl-D-alanine. UDP-N-acetylmuramoyl-L-alanyl-D-glutamyl-6-carboxy-L-lysyl-D-alanyl-D-alanine + di-trans,poly-cis-Undecaprenyl phosphate <=> UMP + Undecaprenyl-diphospho-N-acetylmuramoyl-L-alanyl-D-glutamyl-meso-2,6-diaminopimeloyl-D-alanyl-D-alanine (R05630, EC 2.7.8.13). Catalysed by phospho-N-acetylmuramoyl-pentapeptide-transferase: MU9_3061.
- Undecaprenyl-diphospho-N-acetylmuramoyl-L-alanyl-D-glutamyl-meso-2,6-diaminopimeloyl-D-alanyl-D-alanine <=> Undecaprenyl-diphospho-N-acetylmuramoyl-(N-acetylglucosamine)-L-alanyl-D-glutamyl-meso-2,6-diaminopimeloyl-D-alanyl-D-alanine. Undecaprenyl-diphospho-N-acetylmuramoyl-L-alanyl-D-glutamyl-meso-2,6-diaminopimeloyl-D-alanyl-D-alanine + UDP-N-acetyl-alpha-D-glucosamine <=> Undecaprenyl-diphospho-N-acetylmuramoyl-(N-acetylglucosamine)-L-alanyl-D-glutamyl-meso-2,6-diaminopimeloyl-D-alanyl-D-alanine + UDP (R05032, EC 2.4.1.227). Catalysed by UDP-N-acetylglucosamine--N-acetylmuramyl-(pentapeptide) pyrophosphoryl-undecaprenol N-acetylglucosamine transferase: MU9_3058.
- UDP-glucose <=> D-Glucose 1-phosphate. UDP-glucose + H2O <=> UMP + D-Glucose 1-phosphate (R00287, EC 3.6.1.9). Catalysed by nucleoside triphosphate diphosphatase: MU9_1160.
- D-Glucuronolactone <=> D-Glucarate. D-Glucuronolactone + NAD+ + 2 H2O <=> D-Glucarate + NADH + H+ (R02957, EC 1.2.1.3). Catalysed by aldehyde dehydrogenase (NAD+): MU9_76.
- O-Succinyl-L-homoserine <=> 2-Oxobutanoate. O-Succinyl-L-homoserine + H2O <=> 2-Oxobutanoate + Succinate + Ammonia (R00999, EC 2.5.1.48). Catalysed by cystathionine gamma-synthase: MU9_591.
- O-Succinyl-L-homoserine <=> L-Homocysteine. O-Succinyl-L-homoserine + Hydrogen sulfide <=> L-Homocysteine + Succinate (R01288, EC 2.5.1.48). Catalysed by cystathionine gamma-synthase: MU9_591.
- Indolepyruvate <=> Indole-3-acetaldehyde. Indolepyruvate <=> Indole-3-acetaldehyde + CO2 (R01974, EC 4.1.1.74). Catalysed by indolepyruvate decarboxylase: MU9_3137.
- Indole-3-acetaldehyde <=> Indole-3-acetate. Indole-3-acetaldehyde + NAD+ + H2O <=> Indole-3-acetate + NADH + H+ (R02678, EC 1.2.1.3). Catalysed by aldehyde dehydrogenase (NAD+): MU9_76.
- 3-Hydroxyanthranilate <=> Cinnavalininate. 2 3-Hydroxyanthranilate + 4 Oxygen <=> Cinnavalininate + 2 Superoxide + 2 Hydrogen peroxide + 2 H+ (R02670, EC 1.11.1.6). Catalysed by catalase: MU9_2537.
- Nicotinate D-ribonucleotide <=> Nicotinate. Nicotinate D-ribonucleotide + Diphosphate + ADP + Orthophosphate <=> Nicotinate + 5-Phospho-alpha-D-ribose 1-diphosphate + ATP + H2O + H+ (R01724, EC 6.3.4.21). Catalysed by nicotinate phosphoribosyltransferase: MU9_1554.
- Nicotinate <=> Nicotinamide. Nicotinamide + H2O <=> Nicotinate + Ammonia (R01268, EC 3.5.1.19). Catalysed by nicotinamidase/pyrazinamidase: MU9_2334.
- Nicotinate D-ribonucleotide <=> Deamino-NAD+. Deamino-NAD+ + H2O <=> AMP + Nicotinate D-ribonucleotide (R03004, EC 3.6.1.22, 3.6.1.9). Catalysed by NAD+ diphosphatase: MU9_709; nucleoside triphosphate diphosphatase: MU9_1160.
- Nicotinate D-ribonucleotide <=> Nicotinate D-ribonucleoside. Nicotinate D-ribonucleotide + H2O <=> Nicotinate D-ribonucleoside + Orthophosphate (R03346, EC 3.1.3.5). Catalysed by 5'/3'-nucleotidase: MU9_973; 5'-nucleotidase / UDP-sugar diphosphatase: MU9_3208.
- Nicotinate D-ribonucleoside <=> Nicotinate. Nicotinate D-ribonucleoside + Orthophosphate <=> Nicotinate + alpha-D-Ribose 1-phosphate + H+ (R02295, EC 2.4.2.1). Catalysed by purine-nucleoside phosphorylase: MU9_1208; purine-nucleoside phosphorylase: MU9_2956, MU9_797.
- NAD+ <=> NADP+. ATP + NAD+ <=> ADP + NADP+ (R00104, EC 2.7.1.23). Catalysed by NAD+ kinase: MU9_1644.
- NAD+ <=> NADP+. NADPH + NAD+ <=> NADP+ + NADH (R00112, EC 1.6.1.1). Catalysed by NAD(P) transhydrogenase: MU9_603.
- NAD+ <=> Nicotinamide. NAD+ + Histone N6-acetyl-L-lysine + H2O <=> Nicotinamide + Histone-L-lysine + O-Acetyl-ADP-ribose + H+ (R10633, EC 2.3.1.286). Catalysed by NAD-dependent protein deacetylase/lipoamidase: MU9_2708.
- NAD+ <=> Nicotinamide. NAD+ + Protein N6-acetyl-L-lysine + H2O <=> Nicotinamide + Protein lysine + O-Acetyl-ADP-ribose + H+ (R10634, EC 2.3.1.286). Catalysed by NAD-dependent protein deacetylase/lipoamidase: MU9_2708.
- NAD+ <=> NADP+. NADPH + NAD+ + H+ <=> NADP+ + NADH + H+ (R13176, EC 7.1.1.1). Catalysed by proton-translocating NAD(P)+ transhydrogenase subunit alpha: MU9_2119; proton-translocating NAD(P)+ transhydrogenase subunit beta: MU9_2120.
- dGDP <=> dGTP. dGTP + Pyruvate <=> dGDP + Phosphoenolpyruvate (R01858, EC 2.7.1.40). Catalysed by pyruvate kinase: MU9_2065, MU9_2406.
- dGDP <=> dGMP. ATP + dGMP <=> ADP + dGDP (R02090, EC 2.7.4.8). Catalysed by guanylate kinase: MU9_624.
- dCDP <=> dCMP. ATP + dCMP <=> ADP + dCDP (R01665, EC 2.7.4.25). Catalysed by CMP/dCMP kinase: MU9_1532.
- L-Alanine <=> D-Alanine (R00401, EC 5.1.1.1). Catalysed by alanine racemase: MU9_2342, MU9_739.
- Formate <=> CO2. Formate + NAD+ <=> H+ + CO2 + NADH (R00519, EC 1.17.1.9). Catalysed by formate dehydrogenase major subunit: MU9_507, MU9_508; formate dehydrogenase iron-sulfur subunit: MU9_509; formate dehydrogenase subunit gamma: MU9_510.
- Indole <=> L-Tryptophan. L-Tryptophan + H2O <=> Indole + Pyruvate + Ammonia (R00673, EC 4.1.99.1). Catalysed by tryptophanase: MU9_1101.
- Indole <=> L-Tryptophan. L-Serine + Indole <=> L-Tryptophan + H2O (R00674, EC 4.2.1.20). Catalysed by tryptophan synthase alpha chain: MU9_2283; tryptophan synthase beta chain: MU9_2282.
- Pyridoxal phosphate <=> Pyridoxamine phosphate. Pyridoxamine phosphate + H2O + Oxygen <=> Pyridoxal phosphate + Ammonia + Hydrogen peroxide (R00277, EC 1.4.3.5). Catalysed by pyridoxamine 5'-phosphate oxidase: MU9_2384.
- Pyridoxamine phosphate <=> Pyridoxamine. ATP + Pyridoxamine <=> ADP + Pyridoxamine phosphate (R02493, EC 2.7.1.35). Catalysed by pyridoxine kinase: MU9_2382.
- D-Gluconic acid <=> 6-Phospho-D-gluconate. ATP + D-Gluconic acid <=> ADP + 6-Phospho-D-gluconate (R01737, EC 2.7.1.12). Catalysed by gluconokinase: MU9_6.
- O-Phospho-L-serine <=> L-Cysteine. O-Phospho-L-serine + Hydrogen sulfide <=> L-Cysteine + Orthophosphate (R07274, EC 2.5.1.47). Catalysed by cysteine synthase: MU9_2870, MU9_3234.
- Thiamine <=> Thiamin monophosphate. ATP + Thiamine <=> ADP + Thiamin monophosphate (R02134, EC 2.7.1.89). Catalysed by thiamine kinase: MU9_2718.
- Thymine <=> Thymidine. Thymidine + Orthophosphate <=> Thymine + 2-Deoxy-D-ribose 1-phosphate (R01570, EC 2.4.2.4). Catalysed by thymidine phosphorylase: MU9_795.
- Thymidine <=> dTMP. ATP + Thymidine <=> ADP + dTMP (R01567, EC 2.7.1.21). Catalysed by thymidine kinase: MU9_2316.
- dTTP <=> dTMP. dTTP + H2O <=> dTMP + Diphosphate (R11323, EC 3.6.1.9, 3.6.1.-). Catalysed by nucleoside triphosphate diphosphatase: MU9_1160; nucleoside triphosphate pyrophosphatase: MU9_3374.
- dTMP <=> Thymine. dTMP + H2O <=> Thymine + 2-Deoxy-D-ribose 1-phosphate (R12956, EC 3.2.2.10). Catalysed by pyrimidine/purine-5'-nucleotide nucleosidase: MU9_923.
- Thymidine <=> dTMP. dTMP + H2O <=> Thymidine + Orthophosphate (R01569, EC 3.1.3.5, 3.1.3.89). Catalysed by 5'/3'-nucleotidase: MU9_973; 5'-deoxynucleotidase: MU9_2561; 5'-nucleotidase / UDP-sugar diphosphatase: MU9_3208.
- 7,8-Diaminononanoate <=> 8-Amino-7-(carboxyamino)nonanoate. 7,8-Diaminononanoate + CO2 <=> 8-Amino-7-(carboxyamino)nonanoate (R12933, EC 6.3.3.3). Catalysed by dethiobiotin synthetase: MU9_1427, MU9_2238.
- 3-Hydroxypimeloyl-CoA <=> 3-Oxopimeloyl-CoA. 3-Hydroxypimeloyl-CoA + NAD+ <=> 3-Oxopimeloyl-CoA + NADH + H+ (R05305, EC 1.1.1.35). Catalysed by 3-hydroxyacyl-CoA dehydrogenase / enoyl-CoA hydratase / 3-hydroxybutyryl-CoA epimerase: MU9_2599; 3-hydroxyacyl-CoA dehydrogenase / enoyl-CoA hydratase / 3-hydroxybutyryl-CoA epimerase / enoyl-CoA isomerase: MU9_771.
- 3-Oxopimeloyl-CoA <=> Glutaryl-CoA. 3-Oxopimeloyl-CoA + CoA <=> Glutaryl-CoA + Acetyl-CoA (R05586, EC 2.3.1.16). Catalysed by acetyl-CoA acyltransferase: MU9_2600, MU9_770.
- Biotin <=> Biotinyl-5'-AMP. ATP + Biotin <=> Diphosphate + Biotinyl-5'-AMP (R01074, EC 6.3.4.15). Catalysed by BirA family transcriptional regulator, biotin operon repressor / biotin---[acetyl-CoA-carboxylase] ligase: MU9_316.
- Biotinyl-5'-AMP <=> Holo-[carboxylase]. Biotinyl-5'-AMP + Apo-[carboxylase] <=> AMP + Holo-[carboxylase] (R05145, EC 6.3.4.15). Catalysed by BirA family transcriptional regulator, biotin operon repressor / biotin---[acetyl-CoA-carboxylase] ligase: MU9_316.
- Urea <=> HCO3-. Urea + 2 H2O <=> HCO3- + 2 Ammonia (R13420, EC 3.5.1.5). Catalysed by urease subunit alpha: MU9_812; urease subunit beta: MU9_811; urease subunit gamma: MU9_810.
- HCO3- <=> CO2. HCO3- + H+ <=> CO2 + H2O (R10092, EC 4.2.1.1). Catalysed by carbonic anhydrase: MU9_1118.
- S-Adenosyl-L-homocysteine <=> S-Inosyl-L-homocysteine. S-Adenosyl-L-homocysteine + H2O <=> S-Inosyl-L-homocysteine + Ammonia (R00193, EC 3.5.4.28). Catalysed by 5-methylthioadenosine/S-adenosylhomocysteine deaminase: MU9_1108, MU9_2158, MU9_3388.
- Tetrahydrobiopterin <=> 7,8-Dihydrobiopterin. Tetrahydrobiopterin + NADP+ <=> 7,8-Dihydrobiopterin + NADPH + H+ (R11765, EC 1.5.1.3). Catalysed by dihydrofolate reductase: MU9_885.
- O-Acetyl-L-serine <=> S-Sulfo-L-cysteine. O-Acetyl-L-serine + Thiosulfate <=> S-Sulfo-L-cysteine + Acetate (R03132, EC 2.5.1.144). Catalysed by S-sulfo-L-cysteine synthase (O-acetyl-L-serine-dependent): MU9_1728.
- N-Acetylneuraminate <=> N-Acetyl-D-mannosamine. N-Acetylneuraminate <=> N-Acetyl-D-mannosamine + Pyruvate (R01811, EC 4.1.3.3). Catalysed by N-acetylneuraminate lyase: MU9_1230.
- Reduced FMN <=> Prenylated FMNH2. Dimethylallyl phosphate + Reduced FMN <=> Prenylated FMNH2 + Orthophosphate (R11225, EC 2.5.1.129). Catalysed by flavin prenyltransferase: MU9_2571.
- S-(Hydroxymethyl)glutathione <=> S-Formylglutathione. S-(Hydroxymethyl)glutathione + NAD+ <=> S-Formylglutathione + NADH + H+ (R06983, EC 1.1.1.284). Catalysed by S-(hydroxymethyl)glutathione dehydrogenase / alcohol dehydrogenase: MU9_1071.
- S-Formylglutathione <=> Formate. S-Formylglutathione + H2O <=> Formate + Glutathione (R00527, EC 3.1.2.12). Catalysed by S-formylglutathione hydrolase: MU9_1072.
- Molybdoenzyme molybdenum cofactor <=> Guanylyl molybdenum cofactor. Molybdoenzyme molybdenum cofactor + GTP <=> Guanylyl molybdenum cofactor + Diphosphate (R11581, EC 2.7.7.77). Catalysed by molybdopterin-guanine dinucleotide biosynthesis protein: MU9_651.
- Molybdoenzyme molybdenum cofactor <=> Cytidylyl molybdenum cofactor. Molybdoenzyme molybdenum cofactor + CTP <=> Cytidylyl molybdenum cofactor + Diphosphate (R11582, EC 2.7.7.76). Catalysed by molybdenum cofactor cytidylyltransferase: MU9_1065.
- Propanoate <=> Propanoyl-CoA. ATP + Propanoate + CoA <=> AMP + Diphosphate + Propanoyl-CoA (R00925, EC 6.2.1.1). Catalysed by acetyl-CoA synthetase: MU9_394.
- Propanoate <=> Propanoyl phosphate. ATP + Propanoate <=> ADP + Propanoyl phosphate (R01353, EC 2.7.2.1). Catalysed by acetate kinase: MU9_2566.
- D-Galactosamine 6-phosphate <=> D-Tagatose 6-phosphate. D-Galactosamine 6-phosphate + H2O <=> D-Tagatose 6-phosphate + Ammonia (R08365, EC 3.5.99.-). Catalysed by D-galactosamine 6-phosphate deaminase/isomerase: MU9_3148.
- D-Tagatose 6-phosphate <=> D-Tagatose 1,6-bisphosphate. D-Tagatose 6-phosphate + ATP <=> D-Tagatose 1,6-bisphosphate + ADP (R03236, EC 2.7.1.11). Catalysed by 6-phosphofructokinase 1: MU9_571.
- D-Tagatose 1,6-bisphosphate <=> D-Glyceraldehyde 3-phosphate. D-Tagatose 1,6-bisphosphate <=> Glycerone phosphate + D-Glyceraldehyde 3-phosphate (R01069, EC 4.1.2.40). Catalysed by tagatose 1,6-diphosphate aldolase GatY/KbaY: MU9_3149; D-tagatose-1,6-bisphosphate aldolase subunit GatZ/KbaZ: MU9_3142.
- D-Tagatose 6-phosphate <=> D-Tagatose 1,6-bisphosphate. CTP + D-Tagatose 6-phosphate <=> CDP + D-Tagatose 1,6-bisphosphate (R03237, EC 2.7.1.11). Catalysed by 6-phosphofructokinase 1: MU9_571.
- D-Tagatose 6-phosphate <=> D-Tagatose 1,6-bisphosphate. UTP + D-Tagatose 6-phosphate <=> UDP + D-Tagatose 1,6-bisphosphate (R03238, EC 2.7.1.11). Catalysed by 6-phosphofructokinase 1: MU9_571.
- D-Tagatose 6-phosphate <=> D-Tagatose 1,6-bisphosphate. ITP + D-Tagatose 6-phosphate <=> IDP + D-Tagatose 1,6-bisphosphate (R03239, EC 2.7.1.11). Catalysed by 6-phosphofructokinase 1: MU9_571.
- myo-Inositol 4-phosphate <=> myo-Inositol. myo-Inositol 4-phosphate + H2O <=> myo-Inositol + Orthophosphate (R01186, EC 3.1.3.25). Catalysed by myo-inositol-1(or 4)-monophosphatase: MU9_1694.
- Glycerone <=> Glycerol. Glycerol + NAD+ <=> Glycerone + NADH + H+ (R01034, EC 1.1.1.6). Catalysed by glycerol dehydrogenase: MU9_3422.
- 4-Aminobutyraldehyde <=> 4-Aminobutanoate. 4-Aminobutyraldehyde + NADP+ + H2O <=> 4-Aminobutanoate + NADPH + H+ (R01986, EC 1.2.1.3). Catalysed by aldehyde dehydrogenase (NAD+): MU9_76.
- 4-Aminobutyraldehyde <=> 4-Aminobutanoate. 4-Aminobutyraldehyde + NAD+ + H2O <=> 4-Aminobutanoate + NADH + H+ (R02549, EC 1.2.1.3). Catalysed by aldehyde dehydrogenase (NAD+): MU9_76.
- Putrescine <=> N-Acetylputrescine. Acetyl-CoA + Putrescine <=> CoA + N-Acetylputrescine (R01154, EC 2.3.1.57). Catalysed by diamine N-acetyltransferase: MU9_1493, MU9_2502.
- 3,4-Dihydroxymandelaldehyde <=> 3,4-Dihydroxyphenylethyleneglycol. 3,4-Dihydroxyphenylethyleneglycol + NAD+ <=> 3,4-Dihydroxymandelaldehyde + NADH + H+ (R04880, EC 1.1.1.1). Catalysed by S-(hydroxymethyl)glutathione dehydrogenase / alcohol dehydrogenase: MU9_1071; acetaldehyde dehydrogenase / alcohol dehydrogenase: MU9_2315; alcohol dehydrogenase, propanol-preferring: MU9_3164.
- Creatinine <=> Creatine. Creatinine + H2O <=> Creatine (R01884, EC 3.5.2.10). Catalysed by creatinine amidohydrolase: MU9_1621.
- Creatinine <=> N-Methylhydantoin. Creatinine + H2O <=> N-Methylhydantoin + Ammonia (R02922, EC 3.5.4.21). Catalysed by cytosine/creatinine deaminase: MU9_1454.
- L-Glutamate 5-semialdehyde <=> L-Glutamate. L-Glutamate 5-semialdehyde + NAD+ + H2O <=> L-Glutamate + NADH + H+ (R00245, EC 1.2.1.88). Catalysed by RHH-type transcriptional regulator, proline utilization regulon repressor / proline dehydrogenase / delta 1-pyrroline-5-carboxylate dehydrogenase: MU9_1818.
- 3'-Phosphoadenylyl sulfate <=> Adenylyl sulfate. 3'-Phosphoadenylyl sulfate + H2O <=> Adenylyl sulfate + Orthophosphate (R00508, EC 3.1.3.7). Catalysed by 3'(2'), 5'-bisphosphate nucleotidase: MU9_202.
- Lactose <=> alpha-D-Glucose + D-Galactose. Lactose + H2O <=> alpha-D-Glucose + D-Galactose (R01678, EC 3.2.1.23). Catalysed by evolved beta-galactosidase subunit alpha: MU9_2969; evolved beta-galactosidase subunit beta: MU9_2970.
- sn-Glycerol 3-phosphate <=> Glycerone phosphate. sn-Glycerol 3-phosphate + NAD+ <=> Glycerone phosphate + NADH + H+ (R00842, EC 1.1.1.94). Catalysed by glycerol-3-phosphate dehydrogenase (NAD(P)+): MU9_552.
- sn-Glycerol 3-phosphate <=> Glycerone phosphate. sn-Glycerol 3-phosphate + NADP+ <=> Glycerone phosphate + NADPH + H+ (R00844, EC 1.1.1.94). Catalysed by glycerol-3-phosphate dehydrogenase (NAD(P)+): MU9_552.
- sn-Glycerol 3-phosphate <=> Glycerol. ATP + Glycerol <=> ADP + sn-Glycerol 3-phosphate (R00847, EC 2.7.1.30). Catalysed by glycerol kinase: MU9_579.
- sn-Glycerol 3-phosphate <=> Glycerone phosphate. sn-Glycerol 3-phosphate + FAD <=> Glycerone phosphate + FADH2 (R00848, EC 1.1.5.3). Catalysed by glycerol-3-phosphate dehydrogenase: MU9_3426, MU9_355; glycerol-3-phosphate dehydrogenase subunit B: MU9_3425; glycerol-3-phosphate dehydrogenase subunit C: MU9_3424.
- sn-Glycerol 3-phosphate <=> 1-Acyl-sn-glycerol 3-phosphate. Acyl phosphate + sn-Glycerol 3-phosphate <=> 1-Acyl-sn-glycerol 3-phosphate + Orthophosphate (R12241, EC 2.3.1.275). Catalysed by acyl phosphate:glycerol-3-phosphate acyltransferase: MU9_3291.
- 1,2-Diacyl-sn-glycerol <=> Phosphatidate. ATP + 1,2-Diacyl-sn-glycerol <=> ADP + Phosphatidate (R02240, EC 2.7.1.107). Catalysed by diacylglycerol kinase (ATP): MU9_728.
- N-Acetyl-D-glucosamine 6-phosphate <=> D-Glucosamine 6-phosphate. N-Acetyl-D-glucosamine 6-phosphate + H2O <=> D-Glucosamine 6-phosphate + Acetate (R02059, EC 3.5.1.25). Catalysed by N-acetylglucosamine-6-phosphate deacetylase: MU9_1365.
- N-Acetyl-D-glucosamine 6-phosphate <=> N-Acetyl-D-mannosamine 6-phosphate (R02087, EC 5.1.3.9). Catalysed by N-acylglucosamine-6-phosphate 2-epimerase: MU9_1235.
- N-Acetyl-D-glucosamine 6-phosphate <=> N-Acetylmuramic acid 6-phosphate. (R)-Lactate + N-Acetyl-D-glucosamine 6-phosphate <=> N-Acetylmuramic acid 6-phosphate + H2O (R08555, EC 4.2.1.126). Catalysed by N-acetylmuramic acid 6-phosphate etherase: MU9_668.
- Ethanolamine <=> Acetaldehyde. Ethanolamine <=> Acetaldehyde + Ammonia (R00749, EC 4.3.1.7). Catalysed by ethanolamine ammonia-lyase large subunit: MU9_1045; ethanolamine ammonia-lyase small subunit: MU9_1046; ethanolamine utilization protein EutA: MU9_1044.
- CDP-diacylglycerol <=> Phosphatidylglycerophosphate. CDP-diacylglycerol + sn-Glycerol 3-phosphate <=> CMP + Phosphatidylglycerophosphate (R01801, EC 2.7.8.5). Catalysed by CDP-diacylglycerol---glycerol-3-phosphate 3-phosphatidyltransferase: MU9_2845.
- Phosphatidylglycerophosphate <=> Phosphatidylglycerol. Phosphatidylglycerophosphate + H2O <=> Phosphatidylglycerol + Orthophosphate (R02029, EC 3.1.3.27). Catalysed by phosphatidylglycerophosphatase B: MU9_2265.
- Cardiolipin <=> Phosphatidylglycerol. 2 Phosphatidylglycerol <=> Cardiolipin + Glycerol (R07390, EC 2.7.8.-). Catalysed by cardiolipin synthase A/B: MU9_2299.
- D-Glucose 6-phosphate <=> D-Fructose 6-phosphate (R00771, EC 5.3.1.9). Catalysed by glucose-6-phosphate isomerase: MU9_724.
- Glutathione <=> Cys-Gly. Glutathione + H2O <=> Cys-Gly + L-Glutamate (R00494, EC 3.4.19.13). Catalysed by gamma-glutamyltranspeptidase / glutathione hydrolase: MU9_1188.
- Cys-Gly <=> Glycine + L-Cysteine. Cys-Gly + H2O <=> L-Cysteine + Glycine (R00899, EC 3.4.11.1, 3.4.11.2, 3.4.11.23, 3.4.13.-). Catalysed by leucyl aminopeptidase: MU9_141; aminopeptidase N: MU9_1555; dipeptidase D: MU9_1279; PepB aminopeptidase: MU9_1704.
- Glutathione <=> (5-L-Glutamyl)-L-amino acid. Glutathione + L-Amino acid <=> Cys-Gly + (5-L-Glutamyl)-L-amino acid (R01262, EC 2.3.2.2). Catalysed by gamma-glutamyltranspeptidase / glutathione hydrolase: MU9_1188.
- Glutathione <=> R-S-Glutathione. RX + Glutathione <=> Halide + R-S-Glutathione (R03522, EC 2.5.1.18). Catalysed by glutathione S-transferase: MU9_105, MU9_1491, MU9_2381, MU9_2530, MU9_2996.
- R-S-Glutathione <=> R-S-Cysteinylglycine. R-S-Glutathione + H2O <=> R-S-Cysteinylglycine + L-Glutamate (R03916, EC 2.3.2.2). Catalysed by gamma-glutamyltranspeptidase / glutathione hydrolase: MU9_1188.
- R-S-Cysteinylglycine <=> S-Substituted L-cysteine. R-S-Cysteinylglycine + H2O <=> S-Substituted L-cysteine + Glycine (R04951, EC 3.4.11.1, 3.4.11.2, 3.4.11.23, 3.4.13.-). Catalysed by leucyl aminopeptidase: MU9_141; aminopeptidase N: MU9_1555; dipeptidase D: MU9_1279; PepB aminopeptidase: MU9_1704.
- Glutathione disulfide <=> Glutathione. 2 Glutathione + NADP+ <=> Glutathione disulfide + NADPH + H+ (R00115, EC 1.8.1.7). Catalysed by glutathione reductase (NADPH): MU9_645.
- Tetrathionate <=> Thiosulfate. Tetrathionate + 2 e- <=> 2 Thiosulfate (R10150). Catalysed by tetrathionate reductase subunit A: MU9_1746; tetrathionate reductase subunit B: MU9_1744; tetrathionate reductase subunit C: MU9_1745.
- L-Fuculose 1-phosphate <=> Glycerone phosphate. L-Fuculose 1-phosphate <=> Glycerone phosphate + (S)-Lactaldehyde (R02262, EC 4.1.2.17). Catalysed by L-fuculose-phosphate aldolase: MU9_3121.
- Peptide <=> L-Proline. Peptide + H2O <=> L-Proline + Peptide (R00135, EC 3.4.11.5). Catalysed by proline iminopeptidase: MU9_2197.
- 4-Hydroxy-2-oxoglutarate <=> Glyoxylate. 4-Hydroxy-2-oxoglutarate <=> Pyruvate + Glyoxylate (R00470, EC 4.1.3.42). Catalysed by 2-dehydro-3-deoxyphosphogluconate aldolase / (4S)-4-hydroxy-2-oxoglutarate aldolase: MU9_375, MU9_718.
